AGORA2 Brachyspira pilosicoli 95 1000, a genome-scale metabolic model of Brachyspira pilosicoli 95 1000: subsystems with one or two reactions

Ascorbate and aldarate metabolism
1. 2-Dehydro-3-deoxy-L-arabinonate hydro-lyase (2DDPENTHL), EC 4.2.1.43
   2-Dehydro-3-deoxy-L-pentonate => 2,5-Dioxopentanoate + H2O  (cytosol)
   Genes: gmd [WP_013244471.1] or gmd [BP951000_RS07600]
2. L-Gulono-1,4-lactone lactonohydrolase (LGCN14LACH)
   L-gulono-1,4-lactone + H2O <=> L-gulonate + H+  (cytosol)
   Genes: pth [WP_013244845.1]

Toluene degradation
1. (3S)-3-Hydroxyacyl-CoA:NAD+ oxidoreductase (3HACOAOR)
   (Hydroxymethylphenyl)succinyl-CoA + NAD+ <=> Benzoylsuccinyl-CoA + H+ + NADH  (cytosol)
   Genes: BP951000_RS03465
2. 4-Carboxymethyl-4-methylbut-2-en-1,4-olide methylmutase (CMMBMM)
   4-Methylmuconolactone <=> 3-Methylmuconolactone  (cytosol)
   Genes: purE [WP_013244083.1]

Carbon fixation pathways in prokaryotes
1. 3-Hydroxypropionyl-CoA hydro-lyase (3HPCOAHL)
   3-hydroxypropanoyl-CoA(4-) <=> H2O + acryloyl-CoA(4-)  (cytosol)
   Genes: BP951000_RS03470 [WP_013243661.1]

Aminobenzoate degradation
1. 4-Nitrophenyl phosphate phosphohydrolase (4NTPPH2), EC 3.1.3.1, 3.1.3.2, 3.1.3.41
   4-nitrophenyl phosphate(2-) + H2O => H+ + phosphate + 4-Hydroxynitrobenzene, p-Nitrophenol  (cytosol)
   Genes: BP951000_RS03400 or BP951000_RS03400 [WP_013243646.1]

Drug metabolism
1. Alkaline Phosphatase (Fostamatinib) (ALKP_R788)
   O2 + R788 (Fostamatinib) => CO2 + H+ + phosphate + R406  (cytosol)
   Genes: 759914.5.679.peg

Zeatin biosynthesis
1. O-Acetyl-L-serine acetate-lyase (adding N6-substituted adenine) (ASAL)
   O-Acetyl-L-serine + trans-Zeatin <=> Acetate + H+ + Lupinate  (cytosol)
   Genes: aroF [WP_014932355.1] or aroF [WP_013243776.1]

Atrazine degradation
1. biuret amidohydrolase (BUAMDH)
   Biuret + H2O <=> Allophanate + Ammonium  (cytosol)
   Genes: def [WP_013244839.1] or def [BP951000_RS09455]
2. Biuret amidohydrolase (BURTADH)
   Biuret + H2O + H+ <=> CO2 + Ammonium + Urea  (cytosol)
   Genes: def [BP951000_RS09455] or def [WP_013244839.1]

C5-branched dibasic acid metabolism
1. (3S)-citryl-CoA oxaloacetate-lyase (acetyl-CoA-forming) (CCOAOAAL)
   (3S)-Citryl-CoA <=> Acetyl-CoA + H+ + Oxaloacetate  (cytosol)
   Genes: mltG [WP_013243817.1]

Steroid metabolism
1. 3alpha,7alpha,24-trihydroxy-5beta-cholestanoyl-CoA oxidoreductase (NAD) (CE5166OR)
   25(S)-trihydroxycoprostanoyl-CoA + NAD+ <=> 3a,7a-Dihydroxy-5b-24-oxocholestanoyl-CoA + H+ + NADH  (cytosol)
   Genes: BP951000_RS03465
2. 11-Deoxycorticosterone ketol-isomerase (DOCTNKI)
   11-deoxycorticosterone <=> 20-Hydroxy-3-oxopregn-4-en-21-al  (cytosol)
   Genes: BP951000_RS00650 or BP951000_RS00650 [WP_013243096.1]

Benzoate degradation
1. 4-carboxymuconolactone decarboxylase (CMLDC), EC 4.1.1.44
   2-Carboxy-2,5-dihydro-5-oxofuran-2-acetate + H+ => 5-Oxo-4,5-dihydrofuran-2-acetate + CO2  (cytosol)
   Genes: BP951000_RS03000 [WP_013243563.1] or BP951000_RS03000

Heme synthesis
1. Coproporphyrinogen Oxidase (O2 Required) (CPPPGO), EC 1.3.3.3
   Coproporphyrinogen III + 2 H+ + O2 => 2 CO2 + 2 H2O + Protoporphyrinogen IX  (cytosol)
   Genes: hemW [BP951000_RS03165]
2. Ferrochelatase, Cytosol (FCLTc)
   Fe2+ + Protoporphyrin => 2 H+ + Protoheme  (cytosol)
   Genes: hemH [BP951000_RS10710]

Methane metabolism
1. alpha,beta-Dihydroxyethyl-TPP:formaldehyde glycolaldehydetransferase (FALDGAT)
   alpha,beta-Dihydroxyethyl-ThDP + formaldehyde <=> glycerone + H+ + Thiamine diphosphate  (cytosol)
   Genes: dxs [WP_013243024.1]
2. D-Xylulose-5-phosphate:formaldehyde glycolaldehydetransferase (X5PGAT)
   formaldehyde + D-xylulose 5-phosphate(2-) <=> glycerone + Glyceraldehyde 3-phosphate  (cytosol)
   Genes: dxs [WP_013243024.1]

Squalene and cholesterol synthesis
1. (2E,6E)-farnesyl-diphosphate diphosphate-lyase(alpha-farnesene-forming) (FDPDPL)
   Farnesyl diphosphate <=> alpha-Farnesene + Diphosphate  (cytosol)
   Genes: aroC [WP_013244709.1] or aroC [BP951000_RS08795]

Heparan sulfate degradation
1. B-galactosidase (Lactulose) (GALASE_LACTL)
   H2O + Lactulose => D-Fructose + D-Galactose  (cytosol)
   Genes: 759914.5.218_12.peg

tRNA Charging
1. Glutamyl-tRNA synthetase (GLUTRS), EC 6.1.1.17
   ATP + L-glutamate + tRNA (Glu) => AMP + L-Glutamyl-tRNA(Glu) + Diphosphate  (cytosol)
   Genes: gltX [BP951000_RS01530]

Glycosphingolipid metabolism
1. Beta-Galactosidase (HMR_0819), EC 3.2.1.23
   gibberellin A1(1-) + H2O => GA2 + D-Galactose  (cytosol)
   Genes: BP951000_RS01085

Arachidonic acid metabolism
1. Glutathione Peroxidase (HMR_0960), EC 1.11.1.9
   5(S)-HPETE(1-) + 2 Reduced glutathione => 5(S)-HETE + Oxidized glutathione + H2O  (cytosol)
   Genes: WP_013244992.1 or WP_013244993.1 or BP951000_RS10210

Biosynthesis of siderophore group nonribosomal peptides
1. isochorismatase (ICHORT), EC 3.3.2.1
   H2O + Isochorismate => 2,3-Dihydro-2,3-dihydroxybenzoate + Pyruvate  (cytosol)
   Genes: BP951000_RS03235

Histone phosphorylation
1. [Protein]-L-serine epimerase (LSERE)
   Protein serine <=> [Protein]-D-serine  (cytosol)
   Genes: murI [WP_013243010.1] or murI [BP951000_RS00235]
2. ATP:protein-L-histidine N(pi)-phosphotransferase (PHPT)
   ATP + Protein histidine => ADP + H+ + Protein N-pros-phosphohistidine  (cytosol)
   Genes: BP951000_RS00380 or BP951000_RS00380 [WP_014933245.1]

Limonene and pinene degradation
1. cis-2-Methyl-5-isopropylhexa-2,5-dienal dehydrogenase (MIPHDDH)
   cis-2-Methyl-5-isopropylhexa-2,5-dienal + H2O + NAD+ <=> cis-2-Methyl-5-isopropylhexa-2,5-dienoic acid + 2 H+ + NADH  (cytosol)
   Genes: BP951000_RS05755 [WP_013244111.1] or BP951000_RS05755
2. trans-2-Methyl-5-isopropylhexa-2,5-dienal dehydrogenase (TMIPHDH)
   H2O + NAD+ + trans-2-Methyl-5-isopropylhexa-2,5-dienal <=> 2 H+ + NADH + trans-2-Methyl-5-isopropylhexa-2,5-dienoic acid  (cytosol)
   Genes: BP951000_RS05755 [WP_013244111.1] or BP951000_RS05755

Cyanoamino acid metabolism
1. (Z)-phenylacetaldehyde-oxime hydro-lyase (PACALDOHL)
   (Z)-Phenylacetaldehyde oxime <=> Benzyl cyanide + H2O  (cytosol)
   Genes: alr [WP_013244215.1] or alr [BP951000_RS06290]

Isoquinoline alkaloid biosynthesis
1. (R)-reticuline:NADP+ oxidoreductase (RTCLNOR)
   1,2-Dehydroreticulinium + NADPH <=> NADP+ + (R)-Reticuline  (cytosol)
   Genes: BP951000_RS10355 [WP_013245022.1] or BP951000_RS09800 [WP_013244909.1]

Carbon fixation in photosynthetic organisms
1. Sedoheptulose 1,7-bisphosphate 1-phosphohydrolase (S17BPH)
   H2O + Sedoheptulose 1,7-bisphosphate => phosphate + Sedoheptulose 7-phosphate  (cytosol)
   Genes: hisJ [WP_013243844.1] or hisJ [BP951000_RS04365] or BP951000_RS04355 [WP_013243842.1]

Selenoamino acid metabolism
1. Se-Adenosylselenohomocysteine Hydrolase (SEAHCYSHYD), EC 3.3.1.1
   H2O + Se-Adenosylselenohomocysteine => Adenosine + Selenohomocysteine  (cytosol)
   Genes: BP951000_RS03235
2. Selenophosphate Synthase (SELNPS), EC 2.7.9.3
   ATP + H2O + Selenide => AMP + phosphate + Selenophosphate  (cytosol)
   Genes: selD [BP951000_RS06465]

Naphthalene degradation
1. Acetyl-CoA:acetoacetyl-CoA transferase, alpha subunit (EC 2.8.3.8) (SNCOAT), EC 2.8.3.-
   Naphthyl-2-methyl-succinic acid + Succinyl-CoA <=> Naphthyl-2-methyl-succinyl-CoA + Succinate  (cytosol)
   Genes: unknown gene and BP951000_RS03140

Taurine and hypotaurine metabolism
1. L-arginine:taurine amidinotransferase (TAUAT)
   L-arginine + Taurine <=> Ornithine + Taurocyamine  (cytosol)
   Genes: fsa [BP951000_RS05385] or BP951000_RS05550 [WP_013244071.1] or BP951000_RS05550

Bile acid synthesis
1. Alcohol Dehydrogenase Bile Acid Biosynthesis (r0739)
   NAD+ + 5beta-cholestane-3alpha,7alpha,26-triol <=> H+ + NADH + 3alpha,7alpha-dihydroxy-5beta-cholestan-26-al  (cytosol)
   Genes: BP951000_RS03850 [WP_013243738.1] or BP951000_RS05215 [WP_013244005.1] or adhE [BP951000_RS08255] or BP951000_RS05215 or BP951000_RS02380 or BP951000_RS03850 or BP951000_RS03680